One subsystem of SRR9220502.asm1 (Gibbons-Lab/2021_microbiome_course_data), a genome-scale metabolic model of an organism or community that the file does not name: 3 reactions and 5 genes.
The model file names no subsystems; reactions are grouped by the subsystem or pathway that their identifiers have in BiGG, VMH, KEGG or MetaCyc, so a group may be only a fragment of its pathway.

1. Dihydrofolate reductase (NAD+), EC 1.5.1.3
   7,8-Dihydrofolate + H+ + NADH → NAD+ + 5,6,7,8-Tetrahydrofolate  (cytosol)
   Genes: k141_108_75 or k141_35_344

2. Glycine cleavage complex, EC 2.1.2.10
   S Aminomethyldihydrolipoylprotein CH6NS2X + 5,6,7,8-Tetrahydrofolate → Dihydrolipolprotein H2S2X + 5,10-Methylenetetrahydrofolate + Ammonium  (cytosol)
   Genes: k141_35_251 or (k141_35_251 and k141_35_252)

3. FGFT_1
   N1-(5-Phospho-D-ribosyl)glycinamide + H2O + 5,10-Methenyltetrahydrofolate → N2-Formyl-N1-(5-phospho-D-ribosyl)glycinamide + 2 H+ + 5,6,7,8-Tetrahydrofolate  (cytosol)
   Genes: k141_116_234

Genes: k141_108_75, k141_35_344, k141_116_234, k141_35_251, k141_35_252

Subsystem: One carbon pool by folate